679190.3 (emmamglass/bacterialvaginosis_interactions): Thiamine metabolism
Organism: Hoylesella buccalis ATCC 35310
8 reactions and 11 genes.
The model file names no subsystems; reactions are grouped by the subsystem or pathway that their identifiers have in BiGG, VMH, KEGG or MetaCyc, so a group may be only a fragment of its pathway.
The model names genes by KEGG entries, such as pfus:ADJ77_06950. These are probably homologs, not this organism's own genes.

reaction | equation | compartment | EC | gene rule | PMID
rxn28046_c: Hydroxymethylpyrimidine Kinase (Phosphorylating) | Toxopyrimidine + ATP <-> ADP + H+ + 4-Amino-5-phosphomethyl-2-methylpyrimidine | cytosol | 2.7.1.49 | pfus:ADJ77_06950 or esi:Exig_0540 or peo:AS203_08770 | -
rxn28109_c: Hydroxymethylpyrimidine Phosphokinase | 4-Amino-5-phosphomethyl-2-methylpyrimidine + ATP <-> 4-Amino-2-methyl-5-diphosphomethylpyrimidine + ADP | cytosol | 2.7.4.7 | pfus:ADJ77_06950 or esi:Exig_0540 or peo:AS203_08770 | -
rxn29006_c: Tmp-Ppase | 4-Methyl-5--2-phosphoethyl-thiazole + H+ + 4-Amino-2-methyl-5-diphosphomethylpyrimidine <-> PPi + Thiamine phosphate | cytosol | 2.5.1.3 | peo:AS203_03770 | -
rxn33098_c: Rxnqt-4191.D | Thiamine phosphate + H2O -> Phosphate + H+ + Thiamin | cytosol | 3.1.3.-, 3.1.3.100, 3.1.3.2 | pro:HMPREF0669_01077 or llm:llmg_1854 or psuu:Psuf_007680 or poc:NCTC13071_00246 | -
rxn32226_c: Thiamine Pyrophosphokinase | Thiamin + ATP <-> TPP + AMP + H+ | cytosol | 2.7.6.2 | poc:NCTC13071_02240 | -
rxn31790_c: Thiamin Diphosphate Phosphohydrolase | H2O + TPP <-> Phosphate + H+ + Thiamine phosphate | cytosol | 3.6.1.15 | psuu:Psuf_007680 or poc:NCTC13071_00246 | -
rxn38718_c: ATP:thiamin-phosphate phosphotransferase | ATP + Thiamine phosphate -> ADP + TPP | cytosol | 2.7.4.16 | pro:HMPREF0669_01602 | -
rxn27845_c: 1-Deoxy-D-Xylulose-5-Phosphate Synthase | Pyruvate + H+ + Glyceraldehyde3-phosphate -> CO2 + 1-deoxy-D-xylulose5-phosphate | cytosol | 2.2.1.7 | peo:AS203_08895 | -